2,5-xylenol and 3,5-xylenol degradation in an organism or community that the file does not name
Subsystem of DF (cumbof/muODE), a genome-scale metabolic model of an organism or community that the file does not name. It holds 11 reactions and 5 genes.

reaction | equation | compartment | EC | gene rule | PMID
rxn00958_c0: 4-Hydroxybenzaldehyde:NADP+ oxidoreductase | H2O + NADP + p-Hydroxybenzaldehyde <-> 2 H+ + NADPH + 4-Hydroxybenzoate | cytosol | 1.2.1.96 | CP102279_1_632 | -
rxn01033_c0: benzaldehyde:NADP+ oxidoreductase | H2O + NADP + Benzaldehyde <-> 2 H+ + NADPH + Benzoate | cytosol | 1.2.1.7 | CP102279_1_632 | -
rxn01902_c0: Phenylethylalcohol:NAD+ oxidoreductase | NAD + 2-phenylethanol <-> H+ + NADH + alpha-Tolualdehyde | cytosol | 1.1.1.1 | CP102279_1_1217 or CP102279_1_1514 or CP102279_1_366 | -
rxn02749_c0: (R)-2-Methylmalate hydro-lyase | D-Citramalate <-> H2O + Citraconate | cytosol | 4.2.1.35 | CP102279_1_2071 | -
rxn02996_c0: 4-Hydroxyphenylethanol:NAD+ oxidoreductase | NAD + Tyrosol <-> H+ + NADH + 4-Hydroxyphenylacetaldehyde | cytosol | 1.1.1.1 | CP102279_1_1217 or CP102279_1_1514 or CP102279_1_366 | -
rxn03601_c0: p-Methylbenzaldehyde:NADP+ oxidoreductase | H2O + NADP + p-Tolualdehyde <-> 2 H+ + NADPH + Toluate | cytosol | 1.2.1.7 | CP102279_1_632 | -
rxn12782_c0: Benzaldehyde dehydrogenase | H2O + NAD + p-Tolualdehyde <-> 2 H+ + NADH + Toluate | cytosol | 1.2.1.7 | CP102279_1_632 | -
rxn03934_c0: rxn03934 | H2O + NADP + o-Tolualdehyde <-> 2 H+ + NADPH + o-Toluate | cytosol | 1.2.1.7 | CP102279_1_632 | -
rxn03935_c0: rxn03935 | H2O + NADP + m-Tolualdehyde <-> 2 H+ + NADPH + m-toluate | cytosol | 1.2.1.7 | CP102279_1_632 | -
rxn12781_c0: Benzaldehyde dehydrogenase | H2O + NAD + m-Tolualdehyde <-> 2 H+ + NADH + m-toluate | cytosol | 1.2.1.7 | CP102279_1_632 | -
rxn07481_c0: 3-hydroxybenzaldehyde:NADP+ oxidoreductase | H2O + NADP + 3-Hydroxybenzaldehyde <-> 2 H+ + NADPH + 3-Hydroxybenzoate | cytosol | 1.2.1.7 | CP102279_1_632 | -

Genes: CP102279_1_632, CP102279_1_1217, CP102279_1_1514, CP102279_1_366, CP102279_1_2071